A KEGG organism pathway
Organism: Brevibacillus sp. WF146 (Prokaryotes > Bacteria > Bacilli > Brevibacillus)
Genes are placed on KEGG's reference pathway by orthology. The organism may not use every step.
Only part of this genome's gene assignments is listed here.

Reaction sequence 1 (genes listed for only part of it):
1. beta-D-Glucose 6-phosphate => D-Glucono-1,5-lactone 6-phosphate. Reaction R02736 or R10907.
2. D-Glucono-1,5-lactone 6-phosphate => 6-Phospho-D-gluconate. Reaction R02035.
3. 6-Phospho-D-gluconate => D-Ribulose 5-phosphate. 6-Phospho-D-gluconate + NADP+ <=> D-Ribulose 5-phosphate + CO2 + NADPH + H+ (R01528, EC 1.1.1.44). Catalysed by 6-phosphogluconate dehydrogenase: gndA (A6764_09935). Alternatively: 6-Phospho-D-gluconate + NAD+ <=> D-Ribulose 5-phosphate + CO2 + NADH + H+ (R10221, EC 1.1.1.343). Catalysed by 6-phosphogluconate dehydrogenase: gndA.

Further reactions:
- D-Ribulose 5-phosphate + Formaldehyde <=> D-arabino-Hex-3-ulose 6-phosphate (R05338, EC 4.1.2.43). Catalysed by 3-hexulose-6-phosphate synthase: hxlA (A6764_09940).

This pathway is Pentose phosphate pathway - Brevibacillus sp. WF146.
KEGG pathway brew00030
Class: Metabolism > Carbohydrate metabolism

The pentose phosphate pathway is a process of glucose turnover that produces NADPH as reducing equivalents and pentoses as essential parts of nucleotides. There are two different phases in the pathway. One is irreversible oxidative phase in which glucose-6P is converted to ribulose-5P by oxidative decarboxylation, and NADPH is generated. The other is reversible non-oxidative phase in which phosphorylated sugars are interconverted to generate xylulose-5P, ribulose-5P, and ribose-5P. Phosphoribosyl pyrophosphate (PRPP) formed from ribose-5P is an activated compound used in the biosynthesis of histidine and purine/pyrimidine nucleotides. This pathway map also shows the Entner-Doudoroff pathway where 6-P-gluconate is dehydrated and then cleaved into pyruvate and glyceraldehyde-3P.

Modules complete in this genome:
- Formaldehyde assimilation, ribulose monophosphate pathway (M00345)
